One subsystem of PlantCoreMetabolism v1.3.0 (NAMlab/PlantEd), a genome-scale metabolic model of an organism or community that the file does not name: 3 reactions.

- WATER + ADENOSYL-HOMO-CYS => HOMO-CYS + ADENOSINE in the cytoplasm. ADENOSYLHOMOCYSTEINASE-RXN:Adenosylhomocysteinase (EC 3.3.1.1), no gene assigned.
- ADENOSYL-HOMO-CYS + WATER => HOMO-CYS + ADENOSINE in the cytoplasm. ADENOSYLHOMOCYSTEINASE-RXN:Adenosylhomocysteinase (EC 3.3.1.1), no gene assigned.
- ADENOSYL-HOMO-CYS + WATER => HOMO-CYS + ADENOSINE in the cytoplasm. ADENOSYLHOMOCYSTEINASE-RXN:Adenosylhomocysteinase (EC 3.3.1.1), no gene assigned.

Subsystem: methioninedegradationI(tohomocysteine), less_thanigreater_thanSless_than/igreater_than-adenosyl-L-methioninecycle